One subsystem of AGORA2 Lactobacillus plantarum subsp plantarum P 8, a genome-scale metabolic model of Lactobacillus plantarum subsp plantarum P 8, version 2.01: 6 reactions and 1 gene.
Reactions are grouped by the subsystem they have in other AGORA2 strains.

1. Ferrochelatase, Cytosol
   Fe2+ + Protoporphyrin -> 2 H+ + Protoheme  (cytoplasm)
   Genes: LBP_RS04850

2. glutamate-1-semialdehyde aminotransferase, EC 5.4.3.8
   L-Glutamate 1-semialdehyde <-> 5-Amino-4-oxopentanoate  (cytoplasm)

3. Porphobilinogen Synthase, EC 4.2.1.24
   2 5-Amino-4-oxopentanoate -> 2 H2O + H+ + Porphobilinogen  (cytoplasm)

4. Hydroxymethylbilane Synthase, EC 2.5.1.61, 4.3.1.8
   H2O + 4 Porphobilinogen -> Hydroxymethylbilane + 4 Ammonium  (cytoplasm)

5. Uroporphyrinogen-Iii Synthase, EC 4.2.1.75
   Hydroxymethylbilane -> H2O + Uroporphyrinogen III  (cytoplasm)

6. Uroporphyrinogen Decarboxylase (Uroporphyrinogen Iii), EC 4.1.1.37
   4 H+ + Uroporphyrinogen III -> 4 CO2 + Coproporphyrinogen III  (cytoplasm)

Subsystem: Heme synthesis